ModelinRefCondition_sqdg181_9_c (bgoli/cbmpy-dev): Histidine metabolism
Organism: an organism or community that the file does not name
10 reactions.
The model file names no subsystems; reactions are grouped by the subsystem or pathway that their identifiers have in BiGG, VMH, KEGG or MetaCyc, so a group may be only a fragment of its pathway.

1. Imidazole acetaldeyde dehydrogenase, EC 1.2.1.3
   Nicotinamide adenine dinucleotide + H2O + Imidazole-4-acetaldehyde => 2 H+ + Nicotinamide adenine dinucleotide - reduced + Imidazole-4-acetate  (cytosol)

2. phosphoribosylpyrophosphate synthetase, EC 2.7.6.1
   ATP + alpha-D-Ribose 5-phosphate <=> H+ + AMP + 5-Phospho-alpha-D-ribose 1-diphosphate  (cytosol)

3. ATP phosphoribosyltransferase, EC 2.4.2.17
   ATP + 5-Phospho-alpha-D-ribose 1-diphosphate => Diphosphate + 1-(5-Phosphoribosyl)-ATP  (cytosol)

4. phosphoribosyl-ATP pyrophosphatase, EC 3.6.1.31
   H2O + 1-(5-Phosphoribosyl)-ATP => H+ + Diphosphate + 1-(5-Phosphoribosyl)-AMP  (cytosol)

5. phosphoribosyl-AMP cyclohydrolase, EC 3.5.4.19
   H2O + 1-(5-Phosphoribosyl)-AMP => 1-(5-Phosphoribosyl)-5-[(5-phosphoribosylamino)methylideneamino]imidazole-4-carboxamide  (cytosol)

6. Imidazole-glycerol-3-phosphate synthase, EC 2.4.2.-, 4.1.3.-, 4.3.2.
   L-Glutamine + 5-[(5-phospho-1-deoxyribulos-1-ylamino)methylideneamino]-1-(5-phosphoribosyl)imidazole-4-carboxamide => H+ + L-Glutamate + 5-Amino-1-(5-Phospho-D-ribosyl)imidazole-4-carboxamide + D-erythro-1-(Imidazol-4-yl)glycerol 3-phosphate  (cytosol)

7. imidazoleglycerol-phosphate dehydratase, EC 4.2.1.19
   D-erythro-1-(Imidazol-4-yl)glycerol 3-phosphate => H2O + 3-(Imidazol-4-yl)-2-oxopropyl phosphate  (cytosol)

8. histidinol-phosphate transaminase, EC 2.6.1.9
   L-Glutamate + 3-(Imidazol-4-yl)-2-oxopropyl phosphate => 2-Oxoglutarate + L-Histidinol phosphate  (cytosol)

9. histidinol-phosphatase, EC 3.1.3.15
   H2O + L-Histidinol phosphate => Phosphate + L-Histidinol  (cytosol)

10. histidinol dehydrogenase, EC 1.1.1.23
   2 Nicotinamide adenine dinucleotide + H2O + L-Histidinol => 3 H+ + 2 Nicotinamide adenine dinucleotide - reduced + L-Histidine  (cytosol)